AGORA 1.03 Propionibacterium freudenreichii subsp. shermanii CIRM-BIA1: Purine catabolism
Organism: Propionibacterium freudenreichii subsp. shermanii CIRM-BIA1
4 reactions and 6 genes.

1. 5aizc decarboxylase (5AIZCDC)
   5-amino-1-(5-phospho-D-ribosyl)imidazole-4-carboxylate + proton → 5-amino-1-(5-phospho-D-ribosyl)imidazole + carbon dioxide  (cytosol)
   Genes: g.3231.peg.2045 or g.3231.peg.2161

2. Adenosine Deaminase (ADA), EC 3.5.4.4
   Adenosine + Water + proton → Inosine + Ammonium  (cytosol)
   Genes: g.3231.peg.1618

3. adenosine hydrolase (ADNUC), EC 3.2.2.1, 3.2.2.7, 3.2.2.8
   Adenosine + Water → Adenine + D-ribose  (cytosol)
   Genes: g.3231.peg.702

4. xanthine phosphoribosyltransferase (XPPT), EC 2.4.2.22, 2.4.2.8
   5-Phospho-alpha-D-ribose 1-diphosphate + Xanthine → Diphosphate + Xanthosine 5-phosphate  (cytosol)
   Genes: g.3231.peg.1712 or g.3231.peg.456

Genes: g.3231.peg.2045, g.3231.peg.2161, g.3231.peg.1618, g.3231.peg.702, g.3231.peg.1712, g.3231.peg.456